beta-Alanine metabolism in Desulforamulus reducens MI-1
Subsystem of KBase model GCF_000016165.1, a genome-scale metabolic model of Desulforamulus reducens MI-1. It holds 3 reactions and 5 genes.
The model file names no subsystems; reactions are grouped by the subsystem or pathway that their identifiers have in BiGG, VMH, KEGG or MetaCyc, so a group may be only a fragment of its pathway.

1. 3-Hydroxypropionyl-CoA hydro-lyase (rxn02181_c0), EC 4.2.1.116, 4.2.1.17
   3-Hydroxypropanoyl-CoA <-> H2O + Acrylyl-CoA  (cytosol)
   Genes: DRED_RS09485

2. L-aspartate 1-carboxy-lyase (beta-alanine-forming) (rxn00346_c0), EC 4.1.1.11, 4.1.1.15
   L-Aspartate + H+ -> CO2 + beta-Alanine  (cytosol)
   Genes: DRED_RS00855 and DRED_RS09580

3. (R)-Pantoate:beta-alanine ligase (AMP-forming) (rxn01791_c0), EC 6.3.2.1
   ATP + beta-Alanine + Pantoate -> PPi + AMP + 2 H+ + PAN  (cytosol)
   Genes: DRED_RS00850 and DRED_RS09575